A KEGG organism pathway
Organism: Limosilactobacillus fermentum CECT 5716 (Prokaryotes > Bacteria > Bacilli > Limosilactobacillus)
Projected from a reference pathway through KEGG orthologs, so not all of it need apply to this organism.

[Reaction sequence 1 (genes listed for only part of it)]
1. D-Glucose 1-phosphate => dTDP-glucose. dTTP + D-Glucose 1-phosphate <=> Diphosphate + dTDP-glucose (R02328, EC 2.7.7.24). Catalysed by glucose-1-phosphate thymidylyltransferase: LC40_0076.
2. dTDP-glucose => dTDP-4-oxo-6-deoxy-D-glucose. dTDP-glucose <=> dTDP-4-oxo-6-deoxy-D-glucose + H2O (R06513, EC 4.2.1.46). Catalysed by dTDP-glucose 4,6-dehydratase: LC40_0077, LC40_0895.
3. dTDP-4-oxo-6-deoxy-D-glucose => dTDP-4-dehydro-beta-L-rhamnose. Reaction R06514. No gene is listed for this step.
4. dTDP-4-dehydro-beta-L-rhamnose => dTDP-L-rhamnose. dTDP-L-rhamnose + NADP+ <=> dTDP-4-dehydro-beta-L-rhamnose + NADPH + H+ (R02777, EC 1.1.1.133). Catalysed by dTDP-4-dehydrorhamnose reductase: LC40_0078.

Name of this pathway: Polyketide sugar unit biosynthesis - Limosilactobacillus fermentum CECT 5716
KEGG pathway lfr00523
Class: Metabolism > Metabolism of terpenoids and polyketides
